choline biosynthesis I in an organism or community that the file does not name
Subsystem of PlantCoreMetabolism v1.3.0 (ljs1002/Cannell-et-al-Marchantia-carbon-conversion-efficiency), a genome-scale metabolic model of an organism or community that the file does not name. It holds 4 reactions.

1. RXN-5642:NIL, EC 2.1.1.103
   0.88 CPD-406 + S-ADENOSYLMETHIONINE + 0.12 CPD-406 => ADENOSYL-HOMO-CYS + 0.12 CPD-5441 + 0.88 CPD-5441  (cytoplasm)

2. RXN-5643:NIL, EC 2.1.1.103
   0.88 CPD-5441 + S-ADENOSYLMETHIONINE + 0.12 CPD-5441 => 0.94 PHOSPHORYL-CHOLINE + 0.06 PHOSPHORYL-CHOLINE + ADENOSYL-HOMO-CYS + 0.06 H+  (cytoplasm)

3. RXN-5641:NIL
   L-Serine + H+ => ETHANOL-AMINE + CARBON-DIOXIDE  (cytoplasm)

4. ETHANOLAMINE-KINASE-RXN:Ethanolamine kinase, EC 2.7.1.82
   0.35 aATP + 0.65 ATP + ETHANOL-AMINE => 0.87 PHOSPHORYL-ETHANOLAMINE + 0.13 PHOSPHORYL-ETHANOLAMINE + 0.5 ADP + 0.72 H+ + 0.5 aADP  (cytoplasm)